AGORA2 Streptococcus pneumoniae GA54644: Plant polysaccharide degradation
Organism: Streptococcus pneumoniae GA54644
8 reactions and 1 gene.

1. a-galactosidase (melibiose) (GALS3), EC 3.2.1.22
   H2O + Melibiose -> D-Galactose + D-glucose  (cytosol)
   Genes: SPAR118_RS12390

2. a-galactosidase (stachyose) (STYSGH), EC 3.2.1.22
   H2O + Stachyose <-> D-Galactose + Raffinose  (cytosol)
   Genes: SPAR118_RS12390

3. Raffinose galactohydrolase (RAFGH), EC 3.2.1.22
   H2O + Raffinose -> D-Galactose + Sucrose  (cytosol)
   Genes: SPAR118_RS12390

4. sucrose hydrolyzing enzyme (SUCR), EC 3.2.1.26
   H2O + Sucrose -> D-Fructose + D-glucose  (cytosol)

5. Inulin degradation by beta-2->1-fructanase (INULINASE)
   29 H2O + Chicory inulin -> 29 D-Fructose + D-glucose  (cytosol)

6. Beta-2-1 fructan degradation, extracellular (KESTOASEe), EC 3.2.1.65
   2 H2O + Kestose (2 fru, 1 glc inulin-type fructo-oligosaccharide) -> 2 D-Fructose + D-glucose  (extracellular space)

7. Beta-2-1 fructan degradation, extracellular (KESTOPTASEe), EC 3.2.1.65
   4 H2O + Kestopentaose (4 fru, 1 glc inulin-type fructo-oligosaccharide) -> 4 D-Fructose + D-glucose  (extracellular space)

8. Beta-2-1 fructan degradation, extracellular (KESTOTTRASEe), EC 3.2.1.65
   3 H2O + Kestotetraose (3 fru, 1 glc inulin-type fructo-oligosaccharide) -> 3 D-Fructose + D-glucose  (extracellular space)